Pathway: Terpenoid backbone biosynthesis - Acinetobacter baumannii AB030
KEGG pathway abau00900
Organism: Acinetobacter baumannii AB030 (Prokaryotes > Bacteria > other Gammaproteobacteria > Acinetobacter)
The steps and any description are KEGG's general ones. This genome's genes are matched to them by orthology.
Class: Metabolism > Metabolism of terpenoids and polyketides

C5 isoprenoid biosynthesis, non-mevalonate pathway (module M00096, partly present):
1) D-Glyceraldehyde 3-phosphate + Pyruvate <=> 1-Deoxy-D-xylulose 5-phosphate. Pyruvate + D-Glyceraldehyde 3-phosphate <=> 1-Deoxy-D-xylulose 5-phosphate + CO2 (R05636, EC 2.2.1.7). Catalysed by 1-deoxy-D-xylulose-5-phosphate synthase: IX87_12270.
2) 1-Deoxy-D-xylulose 5-phosphate => 2-C-Methyl-D-erythritol 4-phosphate. 2-C-Methyl-D-erythritol 4-phosphate + NADP+ <=> 1-Deoxy-D-xylulose 5-phosphate + NADPH + H+ (R05688, EC 1.1.1.267). Catalysed by 1-deoxy-D-xylulose-5-phosphate reductoisomerase: IX87_21650.
3) 2-C-Methyl-D-erythritol 4-phosphate => 4-(Cytidine 5'-diphospho)-2-C-methyl-D-erythritol. 2-C-Methyl-D-erythritol 4-phosphate + CTP <=> 4-(Cytidine 5'-diphospho)-2-C-methyl-D-erythritol + Diphosphate (R05633, EC 2.7.7.60). Catalysed by 2-C-methyl-D-erythritol 4-phosphate cytidylyltransferase: IX87_20925.
4) 4-(Cytidine 5'-diphospho)-2-C-methyl-D-erythritol => 2-Phospho-4-(cytidine 5'-diphospho)-2-C-methyl-D-erythritol. 4-(Cytidine 5'-diphospho)-2-C-methyl-D-erythritol + ATP <=> 2-Phospho-4-(cytidine 5'-diphospho)-2-C-methyl-D-erythritol + ADP (R05634, EC 2.7.1.148). Catalysed by 4-diphosphocytidyl-2-C-methyl-D-erythritol kinase: IX87_18500.
5) 2-Phospho-4-(cytidine 5'-diphospho)-2-C-methyl-D-erythritol => 2-C-Methyl-D-erythritol 2,4-cyclodiphosphate. 2-Phospho-4-(cytidine 5'-diphospho)-2-C-methyl-D-erythritol <=> 2-C-Methyl-D-erythritol 2,4-cyclodiphosphate + CMP (R05637, EC 4.6.1.12). Catalysed by 2-C-methyl-D-erythritol 2,4-cyclodiphosphate synthase: ispF (IX87_21705).
6) 2-C-Methyl-D-erythritol 2,4-cyclodiphosphate => 1-Hydroxy-2-methyl-2-butenyl 4-diphosphate. 2-C-Methyl-D-erythritol 2,4-cyclodiphosphate + 2 Reduced ferredoxin <=> 1-Hydroxy-2-methyl-2-butenyl 4-diphosphate + H2O + 2 Oxidized ferredoxin (R08689, EC 1.17.7.1). Catalysed by (E)-4-hydroxy-3-methylbut-2-enyl-diphosphate synthase: IX87_17110. Alternatively: 1-Hydroxy-2-methyl-2-butenyl 4-diphosphate + H2O + Oxidized flavodoxin <=> 2-C-Methyl-D-erythritol 2,4-cyclodiphosphate + Reduced flavodoxin (R10859, EC 1.17.7.3). Catalysed by (E)-4-hydroxy-3-methylbut-2-enyl-diphosphate synthase: IX87_17110.
7) 1-Hydroxy-2-methyl-2-butenyl 4-diphosphate => Isopentenyl diphosphate. 1-Hydroxy-2-methyl-2-butenyl 4-diphosphate + 2 Reduced ferredoxin + 2 H+ <=> Isopentenyl diphosphate + 2 Oxidized ferredoxin + H2O (R05884, EC 1.17.7.4). Catalysed by 4-hydroxy-3-methylbut-2-en-1-yl diphosphate reductase: ispH (IX87_12635).
8) Isopentenyl diphosphate <=> Dimethylallyl diphosphate. Reaction R01123. No gene is listed for this step.

C10-C20 isoprenoid biosynthesis, bacteria (module M00364, partly present):
1) Dimethylallyl diphosphate + Isopentenyl diphosphate => Geranyl diphosphate. Dimethylallyl diphosphate + Isopentenyl diphosphate <=> Diphosphate + Geranyl diphosphate (R01658, EC 2.5.1.1). Catalysed by farnesyl diphosphate synthase: IX87_10385.
2) Geranyl diphosphate + Isopentenyl diphosphate => trans,trans-Farnesyl diphosphate. Geranyl diphosphate + Isopentenyl diphosphate <=> Diphosphate + trans,trans-Farnesyl diphosphate (R02003, EC 2.5.1.10). Catalysed by farnesyl diphosphate synthase: IX87_10385.
3) trans,trans-Farnesyl diphosphate + Isopentenyl diphosphate => Geranylgeranyl diphosphate. Reaction R02061. No gene is listed for this step.

Further reactions:
* Acetyl-CoA <=> Acetoacetyl-CoA. 2 Acetyl-CoA <=> CoA + Acetoacetyl-CoA (R00238, EC 2.3.1.9). Catalysed by acetyl-CoA C-acetyltransferase: IX87_06265, IX87_11095, IX87_11140, IX87_19550.
* 1-Hydroxy-2-methyl-2-butenyl 4-diphosphate => Dimethylallyl diphosphate. Dimethylallyl diphosphate + 2 Oxidized ferredoxin + H2O <=> 1-Hydroxy-2-methyl-2-butenyl 4-diphosphate + 2 Reduced ferredoxin + 2 H+ (R08210, EC 1.17.7.4). Catalysed by 4-hydroxy-3-methylbut-2-en-1-yl diphosphate reductase: ispH.
* trans,trans-Farnesyl diphosphate => di-trans,poly-cis-Undecaprenyl diphosphate. trans,trans-Farnesyl diphosphate + 8 Isopentenyl diphosphate <=> di-trans,poly-cis-Undecaprenyl diphosphate + 8 Diphosphate (R06447, EC 2.5.1.31). Catalysed by undecaprenyl diphosphate synthase: IX87_21660.
* trans,trans-Farnesyl diphosphate => all-trans-Octaprenyl diphosphate. trans,trans-Farnesyl diphosphate + 5 Isopentenyl diphosphate <=> all-trans-Octaprenyl diphosphate + 5 Diphosphate (R09248, EC 2.5.1.90). Catalysed by octaprenyl-diphosphate synthase: IX87_10240.
